One subsystem of KBase model GCF_000196315.1, a genome-scale metabolic model of Croceibacter atlanticus HTCC2559: 21 reactions and 17 genes.
The model file names no subsystems; reactions are grouped by the subsystem or pathway that their identifiers have in BiGG, VMH, KEGG or MetaCyc, so a group may be only a fragment of its pathway.

1. (2S,3S)-3-hydroxy-2-methylbutanoyl-CoA:NAD+ oxidoreductase, EC 1.1.1.178, 1.1.1.35
   NAD + 2-methyl-3-hydroxy-butyryl-CoA <=> NADH + H+ + 2-Methylacetoacetyl-CoA  (cytosol)
   Genes: CA2559_RS06195

2. acetyl-CoA:propanoyl-CoA 2-C-acetyltransferase, EC 2.3.1.16, 2.3.1.9
   Acetyl-CoA + Propionyl-CoA <=> CoA + 2-Methylacetoacetyl-CoA  (cytosol)
   Genes: CA2559_RS05320 and CA2559_RS06190

3. 2-methylpropanoyl-CoA:enzyme N6-(dihydrolipoyl)lysine S-(2-methylpropanoyl)transferase, EC 2.3.1.168
   Dihydrolipoamide + Isobutyryl-CoA <=> CoA + S-(2-Methylpropionyl)-dihydrolipoamide  (cytosol)
   Genes: CA2559_RS07575

4. rxn07431, EC 1.2.4.4
   Lipoamide + 2-Methyl-1-hydroxypropyl-TPP <=> TPP + S-(2-Methylpropionyl)-dihydrolipoamide  (cytosol)
   Genes: CA2559_RS10815 and CA2559_RS05260 and CA2559_RS10405

5. rxn07434, EC 1.2.4.4
   TPP + H+ + 3MOP <=> CO2 + 2-Methyl-1-hydroxybutyl-TPP  (cytosol)
   Genes: CA2559_RS10815 and CA2559_RS05260 and CA2559_RS10405

6. rxn07435, EC 1.2.4.4
   Lipoamide + 2-Methyl-1-hydroxybutyl-TPP <=> TPP + S-(2-Methylbutanoyl)-dihydrolipoamide-E  (cytosol)
   Genes: CA2559_RS10815 and CA2559_RS05260 and CA2559_RS10405

7. rxn07433, EC 1.2.4.4
   Lipoamide + 3-Methyl-1-hydroxybutyl-TPP <=> TPP + S-(3-Methylbutanoyl)-dihydrolipoamide-E  (cytosol)
   Genes: CA2559_RS10815 and CA2559_RS05260 and CA2559_RS10405

8. rxn07430, EC 1.2.4.4
   TPP + H+ + 3-Methyl-2-oxobutanoate <=> CO2 + 2-Methyl-1-hydroxypropyl-TPP  (cytosol)
   Genes: CA2559_RS10815 and CA2559_RS05260 and CA2559_RS10405

9. rxn07432, EC 1.2.4.4
   TPP + H+ + 4MOP <=> CO2 + 3-Methyl-1-hydroxybutyl-TPP  (cytosol)
   Genes: CA2559_RS10815 and CA2559_RS05260 and CA2559_RS10405

10. 3-methylbutanoyl-CoA:enzyme N6-(dihydrolipoyl)lysine S-(3-methylbutanoyl)transferase, EC 2.3.1.168
   Dihydrolipoamide + Isovaleryl-CoA <=> CoA + S-(3-Methylbutanoyl)-dihydrolipoamide-E  (cytosol)
   Genes: CA2559_RS07575

11. (S)-2-methylbutanoyl-CoA:enzyme N6-(dihydrolipoyl)lysine S-(2-methylbutanoyl)transferase, EC 2.3.1.168
   Dihydrolipoamide + 2-Methylbutyryl-CoA <=> CoA + S-(2-Methylbutanoyl)-dihydrolipoamide-E  (cytosol)
   Genes: CA2559_RS07575

12. (S)-3-Hydroxy-3-methylglutaryl-CoA hydro-lyase (trans-3-methylglutaconyl-CoA-forming), EC 4.2.1.18
   HMG-CoA <=> H2O + 3-Methylglutaconyl-CoA  (cytosol)
   Genes: CA2559_RS05300

13. 3-Methylcrotonoyl-CoA:carbon-dioxide ligase (ADP-forming), EC 6.4.1.4
   ATP + H2CO3 + Dimethylacryloyl-CoA <=> ADP + Phosphate + H+ + 3-Methylglutaconyl-CoA  (cytosol)
   Genes: CA2559_RS08225

14. L-Isoleucine:2-oxoglutarate aminotransferase, EC 2.6.1.42
   2-Oxoglutarate + L-Isoleucine <=> L-Glutamate + 3MOP  (cytosol)
   Genes: CA2559_RS07050 and CA2559_RS05270

15. L-Valine:2-oxoglutarate aminotransferase, EC 2.6.1.42, 2.6.1.6
   2-Oxoglutarate + L-Valine <=> L-Glutamate + 3-Methyl-2-oxobutanoate  (cytosol)
   Genes: CA2559_RS07050 and CA2559_RS05270

16. L-Leucine:2-oxoglutarate aminotransferase, EC 2.6.1.42, 2.6.1.6, 2.6.1.67
   2-Oxoglutarate + L-Leucine <=> L-Glutamate + 4MOP  (cytosol)
   Genes: CA2559_RS07050 and CA2559_RS05270

17. L-leucine:NAD+ oxidoreductase(deaminating), EC 1.4.1.9
   H2O + NAD + L-Leucine <=> NADH + NH3 + H+ + 4MOP  (cytosol)
   Genes: CA2559_RS12755

18. L-Valine:NAD+ oxidoreductase(deaminating), EC 1.4.1.-, 1.4.1.23, 1.4.1.9
   H2O + NAD + L-Valine <=> NADH + NH3 + H+ + 3-Methyl-2-oxobutanoate  (cytosol)
   Genes: CA2559_RS12755

19. (S)-3-Hydroxyisobutyryl-CoA hydro-lyase, EC 4.2.1.17
   H2O + Methacrylyl-CoA <=> (S)-3-Hydroxyisobutyryl-CoA  (cytosol)
   Genes: CA2559_RS03700 and CA2559_RS05340 and CA2559_RS10085

20. (2S,3S)-3-Hydroxy-2-methylbutanoyl-CoA hydro-liase, EC 4.2.1.17
   2-methyl-3-hydroxy-butyryl-CoA <=> H2O + Tiglyl-CoA  (cytosol)
   Genes: (CA2559_RS03700 and CA2559_RS05340 and CA2559_RS10085) or CA2559_RS06195

21. (R)-Methylmalonyl-CoA CoA-carbonylmutase, EC 5.4.99.2
   L-methylmalonyl-CoA <=> Succinyl-CoA  (cytosol)
   Genes: CA2559_RS07130 and CA2559_RS06865

Subsystem: Valine, leucine and isoleucine degradation